One subsystem of AGORA2 Moraxella catarrhalis 46P47B1, a genome-scale metabolic model of Moraxella catarrhalis 46P47B1, version 2.01: 4 reactions and 4 genes.
Reactions are grouped by the subsystem they have in other AGORA2 strains.

- D-Glucose 1-phosphate + GTP + H+ -> GDP-glucose + Diphosphate in the cytoplasm. GTP:alpha-D-glucose-1-phosphate guanylyltransferase, encoded by WP_003663944.1 or E9M_RS05950.
- ADP + D-Glucose 1-phosphate + H+ <-> ADP alpha-D-glucoside(2-) + phosphate in the cytoplasm. ADP:glucose-1-phosphate adenylyltransferase, encoded by WP_003663385.1.
- dTTP + D-Glucose 1-phosphate + H+ -> dTDP-glucose(2-) + Diphosphate in the cytoplasm. Glucose-1-Phosphate Thymidylyltransferase (EC 2.7.7.24), encoded by E9M_RS07795.
- dTDP-glucose(2-) -> dTDP-4-dehydro-6-deoxy-alpha-D-glucose(2-) + H2O in the cytoplasm. DTDPglucose 4, 6-Dehydratase (EC 4.2.1.46), no gene assigned.

Subsystem: Nucleotide sugar metabolism